Sulfur Metabolism (Methanesulfonate) (SMP0440928)

Organism: Escherichia coli ED1a
Category: Metabolite Pathway / Metabolic

Description:
The sulfur metabolism pathway starts in three possible ways. The first is the uptake of sulfate through an active transport reaction via a sulfate transport system containing an ATP-binding protein which hydrolyses ATP. Sulfate is converted by the sulfate adenylyltransferase enzymatic complex to adenosine phosphosulfate through the addition of adenine from a molecule of ATP, along with one phosphate group. Adenosine phosphosulfate is further converted to phoaphoadenosine phosphosulfate through an ATP hydrolysis and dehydrogenation reaction by the adenylyl-sulfate kinase. Phoaphoadenosine phosphosulfate is finally dehydrogenated and converted to sulfite by phosphoadenosine phosphosulfate reductase. This reaction requires magnesium, and adenosine 3',5'-diphosphate is the bi-product. A thioredoxin is also oxidized. Sulfite can also be produced from the dehydrogenation of cyanide along with the conversion of thiosulfate to thiocyanate by the thiosulfate sulfurtransferase enzymatic complex. Sulfite next undergoes a series of reactions that lead to the production of pyruvic acid, which is a precursor for pathways such as gluconeogenesis. The first reaction in this series is the conversion of sulfite to hydrogen sulfide through hygrogenation and the deoxygenation of sulfite to form a water molecule. The reaction is catalyzed by the sulfite reductase [NADPH] flavoprotein alpha and beta components. Siroheme, 4Fe-4S, flavin mononucleotide, and FAD function as cofactors or prosthetic groups. Hydrogen sulfide next undergoes dehydrogenation in a reversible reaction to form L-Cysteine and acetic acid, via the cysteine synthase complex and the coenzyme pyridoxal 5'-phosphate. L-Cysteine is dehydrogenated and converted to 2-aminoacrylic acid (a bronsted acid) and hydrogen sulfide(which may be reused) by a larger enzymatic complex composed of cysteine synthase A/B, protein malY, cystathionine-β-lyase, and tryptophanase, along with the coenzyme pyridoxal 5'-phosphate. 2-aminoacrylic acid isomerizes to 2-iminopropanoate, which along with a water molecule and a hydrogen ion is lastly converted to pyruvic acid and ammonium in a spontaneous fashion. The second possible initial starting point for sulfur metabolism is the import of taurine(an alternate sulfur source) into the cytoplasm via the taurine ABC transporter complex. Taurine, oxoglutaric acid, and oxygen are converted to sulfite by the alpha-ketoglutarate-dependent taurine dioxygenase. Carbon dioxide, succinic acid, and aminoacetaldehyde are bi-products of this reaction. Sulfite next enters pyruvic acid synthesis as already described. The third variant of sulfur metabolism starts with the import of an alkyl sulfate, in this case 1-butanesulfonate, into the cytoplasm via an aliphatic sulfonate ABC transporter complex which hydrolyses ATP. 1-butanesulfonate is dehydrogenated and along with oxygen is converted to sulfite and betaine aldehyde by the FMNH2-dependent alkanesulfonate monooxygenase enzyme. Water and flavin mononucleotide(which is used in a subsequent reaction as a prosthetic group) are also produced. Sulfite is next converted to pyruvic acid by the process already described.

References:
PMID 2185135, PMID 1316900, PMID 9278503, PMID 16738553, PMID 1332767, PMID 8955387, PMID 3045764, PMID 1712397, PMID 9097039, PMID 14672665, PMID 7982894, PMID 9205837